Arachidonic acid metabolism in Rhizobium loti (strain MAFF303099)
Subsystem of Path2Models BMID000000141609, a genome-scale metabolic model of Rhizobium loti (strain MAFF303099). It holds 2 reactions and 3 genes.
The model assigns no subsystems; reactions are grouped by the KEGG pathway of their KEGG reaction, so a group may be only a fragment of its pathway. Arrows are two-way because the pipeline did not curate directions.

- H(+) + an L-amino acid + leukotriene C4 ⇌ 5-L-glutamyl amino acid + leukotriene D4 in the intracellular. (5-Glutamyl)-peptide:amino-acid 5-glutamyltransferase (EC 2.3.2.2), encoded by mll6984 or mlr5711.
- H2O + leukotriene D4 ⇌ leukotriene E4(1-) + glycine in the intracellular. R05055 (EC 2.3.2.-, 2.3.2.2, 3.4.13.19, 3.4.14.6), encoded by MetaCyc_GJ9L_2879_MONOMER.